Carbon fixation in photosynthetic organisms in Lactiplantibacillus plantarum
Subsystem of Lactobacillus plantarum strain FlyG11.2.6 (Tjmoutinho/Lactobacillus), a genome-scale metabolic model of Lactiplantibacillus plantarum. It holds 4 reactions and 7 genes.
The model file names no subsystems; reactions are grouped by the subsystem or pathway that their identifiers have in BiGG, VMH, KEGG or MetaCyc, so a group may be only a fragment of its pathway.

- Sedoheptulose 1,7-bisphosphate <-> Glycerone-phosphate + D-Erythrose4-phosphate in the cytosol. Sedoheptulose 1,7-bisphosphate D-glyceraldehyde-3-phosphate-lyase (EC 4.1.2.-, 4.1.2.13), encoded by 1590_._610_._peg_._1737.
- D-fructose-6-phosphate + Glyceraldehyde3-phosphate <-> D-Xylulose5-phosphate + D-Erythrose4-phosphate in the cytosol. D-Fructose 6-phosphate:D-glyceraldehyde-3-phosphate glycolaldehyde transferase (EC 2.2.1.1), encoded by 1590_._610_._peg_._2257 or 1590_._610_._peg_._2861 or 1590_._610_._peg_._310.
- H2O + Sedoheptulose 1,7-bisphosphate -> Phosphate + Sedoheptulose7-phosphate in the cytosol. Sedoheptulose 1,7-bisphosphate 1-phosphohydrolase (EC 3.1.3.11, 3.1.3.37), encoded by 1590_._610_._peg_._2662.
- Phosphate + D-fructose-6-phosphate -> H2O + Acetylphosphate + D-Erythrose4-phosphate in the cytosol. D-fructose-6-phosphate D-erythrose-4-phosphate-lyase (adding phosphate; acetyl-phosphate-forming) (EC 4.1.2.22), encoded by 1590_._610_._peg_._2873 or 1590_._610_._peg_._3047.